# Metabolic pathways - Paraburkholderia aromaticivorans (part 5 of 11)
KEGG pathway parb01100
Organism: Paraburkholderia aromaticivorans (Prokaryotes > Bacteria > Betaproteobacteria > Paraburkholderia)
Derived from the reference map by orthology, which does not show that the pathway is active here.

## Lipoic acid biosynthesis, plants and bacteria, octanoyl-ACP => dihydrolipoyl-E2/H (module M00881, complete in this genome)
Step 2: [Lipoyl-carrier protein E2]-N6-octanoyl-L-lysine <=> Enzyme N6-(dihydrolipoyl)lysine. [Lipoyl-carrier protein E2]-N6-octanoyl-L-lysine + [Fe-S] cluster scaffold protein carrying a [4Fe-4S]2+ cluster + 2 S-Adenosyl-L-methionine + 2 Reduced [2Fe-2S] ferredoxin + 8 H+ <=> Enzyme N6-(dihydrolipoyl)lysine + [Fe-S] cluster scaffold protein + 2 Hydrogen sulfide + 4 Fe2+ + 2 L-Methionine + 2 5'-Deoxyadenosine + 2 Oxidized [2Fe-2S] ferredoxin (R12423, EC 2.8.1.8). Catalysed by lipoyl synthase: lipA (CJU94_04040), lipA (CJU94_27735).
Step 3: From the substrate of step 1: Octanoyl-[acp] <=> [Glycine cleavage system H]-N6-octanoyl-L-lysine. Octanoyl-[acp] + Glycine cleavage system H <=> [Glycine cleavage system H]-N6-octanoyl-L-lysine + Acyl-carrier protein (R12428, EC 2.3.1.181). Catalysed by lipoyl(octanoyl) transferase: CJU94_04045.
Step 4: [Glycine cleavage system H]-N6-octanoyl-L-lysine <=> Dihydrolipoylprotein. [Glycine cleavage system H]-N6-octanoyl-L-lysine + [Fe-S] cluster scaffold protein carrying a [4Fe-4S]2+ cluster + 2 S-Adenosyl-L-methionine + 2 Reduced [2Fe-2S] ferredoxin + 8 H+ <=> Dihydrolipoylprotein + [Fe-S] cluster scaffold protein + 2 Hydrogen sulfide + 4 Fe2+ + 2 L-Methionine + 2 5'-Deoxyadenosine + 2 Oxidized [2Fe-2S] ferredoxin (R12424, EC 2.8.1.8). Catalysed by lipoyl synthase: lipA.

## Hydroxyproline degradation, trans-4-hydroxy-L-proline => 2-oxoglutarate (module M00948, complete in this genome)
Step 1: Hydroxyproline <=> cis-4-Hydroxy-D-proline (R03296, EC 5.1.1.8). Catalysed by 4-hydroxyproline epimerase: CJU94_22135, CJU94_24675.
Step 2: cis-4-Hydroxy-D-proline <=> 1-Pyrroline-4-hydroxy-2-carboxylate. cis-4-Hydroxy-D-proline + Acceptor <=> 1-Pyrroline-4-hydroxy-2-carboxylate + Reduced acceptor (R11428, EC 1.5.99.-). Catalysed by D-hydroxyproline dehydrogenase subunit beta: CJU94_24670; D-hydroxyproline dehydrogenase subunit alpha: CJU94_24660; D-hydroxyproline dehydrogenase subunit gamma: CJU94_24665, CJU94_26060, CJU94_29940, CJU94_33960.
Step 3: 1-Pyrroline-4-hydroxy-2-carboxylate <=> 2,5-Dioxopentanoate. 1-Pyrroline-4-hydroxy-2-carboxylate + H2O <=> 2,5-Dioxopentanoate + Ammonia (R02280, EC 3.5.4.22). Catalysed by 1-pyrroline-4-hydroxy-2-carboxylate deaminase: CJU94_24680.
Step 4: 2,5-Dioxopentanoate <=> 2-Oxoglutarate. 2,5-Dioxopentanoate + NADP+ + H2O <=> 2-Oxoglutarate + NADPH + H+ (R00264, EC 1.2.1.26, 1.2.1.3). Catalysed by aldehyde dehydrogenase (NAD+): CJU94_00800, CJU94_13770, CJU94_17490, CJU94_22200, CJU94_27445, CJU94_29890, CJU94_31770, CJU94_32020, CJU94_32300; 2,5-dioxopentanoate dehydrogenase: CJU94_20715.

## Guanine ribonucleotide degradation, GMP => Urate (module M00959, complete in this genome)
Step 1: GMP <=> Guanosine. GMP + H2O <=> Guanosine + Orthophosphate (R01227, EC 3.1.3.5). Catalysed by 5'-nucleotidase: CJU94_03045; 5'/3'-nucleotidase: CJU94_15990, CJU94_22870.
Step 2: Guanosine <=> Guanine. Guanosine + Orthophosphate <=> Guanine + alpha-D-Ribose 1-phosphate (R02147, EC 2.4.2.1). Catalysed by purine-nucleoside/S-methyl-5'-thioadenosine phosphorylase / adenosine deaminase: CJU94_15950.
Step 3: Guanine <=> Xanthine. Guanine + H2O <=> Xanthine + Ammonia (R01676, EC 3.5.4.3). Catalysed by guanine deaminase: guaD (CJU94_09735).
Step 4: Xanthine <=> Urate. Reaction R02103 (CJU94_22555, CJU94_32450, CJU94_22560, CJU94_32455, xdhA, xdhB, CJU94_22565, CJU94_32460), as in step 1 of module M00546.

## UDP-GalNAcA biosynthesis, UDP-GlcNAc => UDP-GalNAcA (module M01036, complete in this genome)
Step 1: UDP-N-acetyl-alpha-D-glucosamine <=> UDP-N-acetyl-2-amino-2-deoxy-D-glucuronate. UDP-N-acetyl-alpha-D-glucosamine + 2 NAD+ + H2O <=> UDP-N-acetyl-2-amino-2-deoxy-D-glucuronate + 2 NADH + 2 H+ (R00421, EC 1.1.1.136). Catalysed by UDP-N-acetyl-D-glucosamine/UDP-N-acetyl-D-galactosamine dehydrogenase: CJU94_27010.
Step 2: UDP-N-acetyl-2-amino-2-deoxy-D-glucuronate <=> UDP-N-acetyl-D-galactosaminuronic acid (R08706, EC 5.1.3.45). Catalysed by UDP-N-acetylglucosamine/UDP-N-acetyl-alpha-D-glucosaminouronate 4-epimerase: CJU94_27015.
Step 3: From the substrate of step 1: UDP-N-acetyl-alpha-D-glucosamine <=> UDP-N-acetyl-D-galactosamine (R00418, EC 5.1.3.7). Catalysed by UDP-N-acetylglucosamine/UDP-N-acetyl-alpha-D-glucosaminouronate 4-epimerase: CJU94_27015.
Step 4: UDP-N-acetyl-D-galactosamine <=> UDP-N-acetyl-D-galactosaminuronic acid. UDP-N-acetyl-D-galactosamine + 2 NAD+ + H2O <=> UDP-N-acetyl-D-galactosaminuronic acid + 2 NADH + 2 H+ (R06894, EC 1.1.1.-). Catalysed by UDP-N-acetyl-D-glucosamine/UDP-N-acetyl-D-galactosamine dehydrogenase: CJU94_27010.

## UDP-MurNAc biosynthesis, anhMurNAc => UDP-MurNAc (module M00996, complete in this genome)
Step 1: 1,6-Anhydro-N-acetyl-beta-muramate <=> N-Acetylmuramic acid 6-phosphate. ATP + 1,6-Anhydro-N-acetyl-beta-muramate + H2O <=> ADP + N-Acetylmuramic acid 6-phosphate (R12755, EC 2.7.1.170). Catalysed by anhydro-N-acetylmuramic acid kinase: CJU94_08205.
Step 2: N-Acetylmuramic acid 6-phosphate <=> N-Acetylmuramate. N-Acetylmuramic acid 6-phosphate + H2O <=> N-Acetylmuramate + Orthophosphate (R11785, EC 3.1.3.105). Catalysed by N-acetyl-D-muramate 6-phosphate phosphatase: gph (CJU94_09875).
Step 3: N-Acetylmuramate <=> N-Acetylmuramic acid alpha-1-phosphate. N-Acetylmuramate + ATP <=> N-Acetylmuramic acid alpha-1-phosphate + ADP (R11024, EC 2.7.1.221). Catalysed by N-acetylmuramate 1-kinase: CJU94_02890.
Step 4: N-Acetylmuramic acid alpha-1-phosphate <=> UDP-N-acetylmuramate. N-Acetylmuramic acid alpha-1-phosphate + UTP <=> UDP-N-acetylmuramate + Diphosphate (R11025, EC 2.7.7.99). Catalysed by N-acetyl-alpha-D-muramate 1-phosphate uridylyltransferase: CJU94_02895.

## Serine biosynthesis, glycerate-3P => serine (module M00020, complete in this genome)
Step 1: 3-Phospho-D-glycerate <=> 3-Phosphonooxypyruvate. 3-Phospho-D-glycerate + NAD+ <=> 3-Phosphonooxypyruvate + NADH + H+ (R01513, EC 1.1.1.95). Catalysed by D-3-phosphoglycerate dehydrogenase / 2-oxoglutarate reductase: CJU94_05005.
Step 2: 3-Phosphonooxypyruvate <=> O-Phospho-L-serine. O-Phospho-L-serine + 2-Oxoglutarate <=> 3-Phosphonooxypyruvate + L-Glutamate (R04173, EC 2.6.1.52). Catalysed by phosphoserine aminotransferase: CJU94_09900.
Step 3: O-Phospho-L-serine <=> L-Serine. O-Phospho-L-serine + H2O <=> L-Serine + Orthophosphate (R00582, EC 3.1.3.3). Catalysed by phosphoserine phosphatase: serB (CJU94_15895).

## Phenylalanine biosynthesis, chorismate => phenylpyruvate => phenylalanine (module M00024, complete in this genome)
Step 1: Chorismate <=> Prephenate (R01715, EC 5.4.99.5). Catalysed by chorismate mutase: CJU94_09580; chorismate mutase / prephenate dehydratase: pheA (CJU94_09905).
Step 2: Prephenate <=> Phenylpyruvate. Prephenate <=> Phenylpyruvate + H2O + CO2 (R01373, EC 4.2.1.51, 4.2.1.91). Catalysed by cyclohexadienyl dehydratase: CJU94_05735; chorismate mutase / prephenate dehydratase: pheA.
Step 3: Phenylpyruvate <=> L-Phenylalanine. L-Phenylalanine + 2-Oxoglutarate <=> Phenylpyruvate + L-Glutamate (R00694, EC 2.6.1.57, 2.6.1.9). Catalysed by histidinol-phosphate aminotransferase: CJU94_03375, CJU94_07130, CJU94_09910; aromatic-amino-acid transaminase: CJU94_18240.

## Proline biosynthesis, glutamate => proline (module M00015, complete in this genome)
Step 1: L-Glutamate <=> L-Glutamyl 5-phosphate. ATP + L-Glutamate <=> ADP + L-Glutamyl 5-phosphate (R00239, EC 2.7.2.11). Catalysed by glutamate 5-kinase: CJU94_07740.
Step 2: L-Glutamyl 5-phosphate <=> L-Glutamate 5-semialdehyde. L-Glutamate 5-semialdehyde + Orthophosphate + NADP+ <=> L-Glutamyl 5-phosphate + NADPH + H+ (R03313, EC 1.2.1.41). Catalysed by glutamate-5-semialdehyde dehydrogenase: CJU94_08070.
Step 3: L-Glutamate 5-semialdehyde <=> (S)-1-Pyrroline-5-carboxylate. L-Glutamate 5-semialdehyde <=> (S)-1-Pyrroline-5-carboxylate + H2O (R03314). Non-enzymatic.
Step 4: (S)-1-Pyrroline-5-carboxylate <=> L-Proline. L-Proline + NADP+ <=> (S)-1-Pyrroline-5-carboxylate + NADPH + H+ (R01251, EC 1.5.1.2). Catalysed by pyrroline-5-carboxylate reductase: CJU94_02660.

## Betaine biosynthesis, choline => betaine (module M00555, complete in this genome)
Step 1: Choline <=> Betaine aldehyde. Choline + Acceptor <=> Betaine aldehyde + Reduced acceptor (R01025, EC 1.1.99.1). Catalysed by choline dehydrogenase: betA (CJU94_21565).
Step 2: Betaine aldehyde <=> Betaine. Betaine aldehyde + NAD+ + H2O <=> Betaine + NADH + 2 H+ (R02565, EC 1.2.1.8). Catalysed by betaine-aldehyde dehydrogenase: CJU94_21570. Alternatively: Betaine aldehyde + NADP+ + H2O <=> Betaine + NADPH + 2 H+ (R02566, EC 1.2.1.8). Catalysed by betaine-aldehyde dehydrogenase: CJU94_21570.

## Phosphatidylethanolamine (PE) biosynthesis, PA => PS => PE (module M00093, complete in this genome)
Step 1: Phosphatidate <=> CDP-diacylglycerol. CTP + Phosphatidate <=> Diphosphate + CDP-diacylglycerol (R01799, EC 2.7.7.41). Catalysed by phosphatidate cytidylyltransferase: CJU94_12890.
Step 2: CDP-diacylglycerol <=> Phosphatidylserine. CDP-diacylglycerol + L-Serine <=> CMP + Phosphatidylserine (R01800, EC 2.7.8.8). Catalysed by CDP-diacylglycerol---serine O-phosphatidyltransferase: pssA (CJU94_18600).
Step 3: Phosphatidylserine <=> Phosphatidylethanolamine. Phosphatidylserine <=> Phosphatidylethanolamine + CO2 (R02055, EC 4.1.1.65). Catalysed by phosphatidylserine decarboxylase: CJU94_18605.

## Arginine biosynthesis, ornithine => arginine (module M00844, complete in this genome)
Step 1: Carbamoyl phosphate + L-Ornithine <=> L-Citrulline. Carbamoyl phosphate + L-Ornithine <=> Orthophosphate + L-Citrulline (R01398, EC 2.1.3.3). Catalysed by ornithine carbamoyltransferase: argF (CJU94_08920), argF (CJU94_13370), CJU94_15680.
Step 2: L-Citrulline + L-Aspartate <=> N-(L-Arginino)succinate. ATP + L-Citrulline + L-Aspartate <=> AMP + Diphosphate + N-(L-Arginino)succinate (R01954, EC 6.3.4.5). Catalysed by argininosuccinate synthase: CJU94_08915.
Step 3: N-(L-Arginino)succinate <=> L-Arginine + Fumarate. N-(L-Arginino)succinate <=> Fumarate + L-Arginine (R01086, EC 4.3.2.1). Catalysed by argininosuccinate lyase: argH (CJU94_00870).

## GDP-6-deoxy-Tal biosynthesis, GDP-Man => GDP-6-deoxy-Tal (module M01019, complete in this genome)
Step 1: GDP-mannose <=> GDP-4-dehydro-6-deoxy-D-mannose. Reaction R00888 (gmd), as in step 4 of module M01006.
Step 2: GDP-4-dehydro-6-deoxy-D-mannose <=> GDP-6-deoxy-D-talose. GDP-6-deoxy-D-talose + NAD+ <=> GDP-4-dehydro-6-deoxy-D-mannose + NADH + H+ (R03396, EC 1.1.1.135). Catalysed by GDP-6-deoxy-D-talose 4-dehydrogenase: CJU94_01855. Alternatively: GDP-6-deoxy-D-talose + NADP+ <=> GDP-4-dehydro-6-deoxy-D-mannose + NADPH + H+ (R03398, EC 1.1.1.135). Catalysed by GDP-6-deoxy-D-talose 4-dehydrogenase: CJU94_01855.

## Cysteine biosynthesis, serine => cysteine (module M00021, complete in this genome)
Step 1: L-Serine <=> O-Acetyl-L-serine. L-Serine + Acetyl-CoA <=> O-Acetyl-L-serine + CoA (R00586, EC 2.3.1.30). Catalysed by serine O-acetyltransferase: cysE (CJU94_12555), CJU94_17190, CJU94_21830, CJU94_26345, CJU94_32365.
Step 2: O-Acetyl-L-serine + Hydrogen sulfide <=> L-Cysteine. O-Acetyl-L-serine + Hydrogen sulfide <=> L-Cysteine + Acetate (R00897, EC 2.5.1.47). Catalysed by cysteine synthase: CJU94_17180.

## Glutathione biosynthesis, glutamate => glutathione (module M00118, complete in this genome)
Step 1: L-Glutamate <=> gamma-L-Glutamyl-L-cysteine. ATP + L-Glutamate + L-Cysteine <=> ADP + Orthophosphate + gamma-L-Glutamyl-L-cysteine (R00894, EC 6.3.2.2). Catalysed by glutamate---cysteine ligase: gshA (CJU94_03930), CJU94_05420; glutamate---cysteine ligase / carboxylate-amine ligase: CJU94_05540.
Step 2: gamma-L-Glutamyl-L-cysteine <=> Glutathione. ATP + gamma-L-Glutamyl-L-cysteine + Glycine <=> ADP + Orthophosphate + Glutathione (R00497, EC 6.3.2.3). Catalysed by glutathione synthase: CJU94_03925.

## Benzene degradation, benzene => catechol (module M00548, complete in this genome)
Step 1: Benzene <=> Phenol. Benzene + Oxygen + NADH + H+ <=> Phenol + NAD+ + H2O (R10042, EC 1.14.13.244). Catalysed by phenol/toluene 2-monooxygenase (NADH) P3/A3: CJU94_38080; phenol/toluene 2-monooxygenase (NADH) P1/A1: CJU94_38070; phenol/toluene 2-monooxygenase (NADH) P2/A2: CJU94_38075; phenol/toluene 2-monooxygenase (NADH) P4/A4: CJU94_38085; phenol/toluene 2-monooxygenase (NADH) P5/A5: CJU94_38090; phenol/toluene 2-monooxygenase (NADH) P0/A0: CJU94_38065.
Step 2: Phenol <=> Catechol. Phenol + Oxygen + NADH + H+ <=> Catechol + NAD+ + H2O (R10043, EC 1.14.13.244). Catalysed by phenol/toluene 2-monooxygenase (NADH) P3/A3: CJU94_38080; phenol/toluene 2-monooxygenase (NADH) P1/A1: CJU94_38070; phenol/toluene 2-monooxygenase (NADH) P2/A2: CJU94_38075; phenol/toluene 2-monooxygenase (NADH) P4/A4: CJU94_38085; phenol/toluene 2-monooxygenase (NADH) P5/A5: CJU94_38090; phenol/toluene 2-monooxygenase (NADH) P0/A0: CJU94_38065.

## Phosphate acetyltransferase-acetate kinase pathway, acetyl-CoA => acetate (module M00579, complete in this genome)
Step 1: Acetyl-CoA <=> Acetyl phosphate. Acetyl-CoA + Orthophosphate <=> CoA + Acetyl phosphate (R00230, EC 2.3.1.8). Catalysed by phosphate acetyltransferase: CJU94_15705, pta (CJU94_25855), CJU94_27585.
Step 2: Acetyl phosphate <=> Acetate. ATP + Acetate <=> ADP + Acetyl phosphate (R00315, EC 2.7.2.1). Catalysed by acetate kinase: CJU94_15700, CJU94_22460, CJU94_27590.

## Salicylate degradation, salicylate => gentisate (module M00638, complete in this genome)
Step 1: Salicylate <=> 2,5-Dihydroxybenzoate. Salicylate + NADH + Oxygen + H+ <=> 2,5-Dihydroxybenzoate + NAD+ + H2O (R07709, EC 1.14.13.172). Catalysed by naphthalene 1,2-dioxygenase ferredoxin component: CJU94_37840, CJU94_38665; naphthalene 1,2-dioxygenase ferredoxin reductase component: CJU94_38680; salicylate 5-hydroxylase large subunit: CJU94_38675; salicylate 5-hydroxylase small subunit: CJU94_38670. Alternatively: Salicylate + NADPH + Oxygen + H+ <=> 2,5-Dihydroxybenzoate + NADP+ + H2O (R07710, EC 1.14.13.172). Catalysed by naphthalene 1,2-dioxygenase ferredoxin component: CJU94_37840, CJU94_38665; naphthalene 1,2-dioxygenase ferredoxin reductase component: CJU94_38680; salicylate 5-hydroxylase large subunit: CJU94_38675; salicylate 5-hydroxylase small subunit: CJU94_38670.

## Proline degradation, proline => glutamate (module M00970, complete in this genome)
Step 1: L-Proline <=> (S)-1-Pyrroline-5-carboxylate. L-Proline + Quinone <=> (S)-1-Pyrroline-5-carboxylate + Hydroquinone (R01253, EC 1.5.5.2). Catalysed by RHH-type transcriptional regulator, proline utilization regulon repressor / proline dehydrogenase / delta 1-pyrroline-5-carboxylate dehydrogenase: putA (CJU94_05765).
Step 2: (S)-1-Pyrroline-5-carboxylate <=> L-Glutamate 5-semialdehyde. L-Glutamate 5-semialdehyde <=> (S)-1-Pyrroline-5-carboxylate + H2O (R03314). Non-enzymatic.
Step 3: L-Glutamate 5-semialdehyde <=> L-Glutamate. L-Glutamate 5-semialdehyde + NADP+ + H2O <=> L-Glutamate + NADPH + H+ (R13148, EC 1.2.1.88). Catalysed by RHH-type transcriptional regulator, proline utilization regulon repressor / proline dehydrogenase / delta 1-pyrroline-5-carboxylate dehydrogenase: putA.

## UDP-ManNAcA biosynthesis, UDP-GlcNAc => UDP-ManNAcA (module M01014, complete in this genome)
Step 1: UDP-N-acetyl-alpha-D-glucosamine <=> UDP-N-acetyl-D-mannosamine (R00420, EC 5.1.3.14). Catalysed by UDP-N-acetylglucosamine 2-epimerase (non-hydrolysing): CJU94_26170.
Step 2: UDP-N-acetyl-D-mannosamine <=> UDP-N-acetyl-D-mannosaminouronate. UDP-N-acetyl-D-mannosamine + 2 NAD+ + H2O <=> UDP-N-acetyl-D-mannosaminouronate + 2 NADH + 2 H+ (R03317, EC 1.1.1.336). Catalysed by UDP-N-acetyl-D-mannosaminuronic acid dehydrogenase: CJU94_32330.

## Cobalamin biosynthesis, anaerobic, uroporphyrinogen III => sirohydrochlorin => cobyrinate a,c-diamide (module M00924, partly present)
Step 1: Uroporphyrinogen III <=> Precorrin 2. 2 S-Adenosyl-L-methionine + Uroporphyrinogen III <=> 2 S-Adenosyl-L-homocysteine + Precorrin 2 (R03194, EC 2.1.1.107). Catalysed by uroporphyrin-III C-methyltransferase: cobA (CJU94_01390), cobA (CJU94_15085), cobA (CJU94_21285); uroporphyrinogen III methyltransferase / synthase: CJU94_00845.
Step 2: Precorrin 2 <=> Sirohydrochlorin. Reaction R03947. No gene is listed for this step.
Step 3: Sirohydrochlorin <=> Cobalt-sirohydrochlorin. Sirohydrochlorin + Cobalt ion <=> Cobalt-sirohydrochlorin + 2 H+ (R05807, EC 4.99.1.3). Catalysed by sirohydrochlorin cobaltochelatase: CJU94_01380.
Step 4: Cobalt-sirohydrochlorin <=> Cobalt-factor III. Cobalt-sirohydrochlorin + S-Adenosyl-L-methionine <=> Cobalt-factor III + S-Adenosyl-L-homocysteine (R05808, EC 2.1.1.151). Catalysed by precorrin-2/cobalt-factor-2 C20-methyltransferase: CJU94_22975.
Step 5: Cobalt-factor III <=> Cobalt-precorrin 4. S-Adenosyl-L-methionine + Cobalt-factor III + Reduced acceptor <=> S-Adenosyl-L-homocysteine + Cobalt-precorrin 4 + Acceptor (R11580, EC 2.1.1.272). Catalysed by cobalt-precorrin 5A hydrolase / cobalt-factor III methyltransferase / precorrin-3B C17-methyltransferase: cobJ (CJU94_22980).
Step 6: Cobalt-precorrin 4 <=> Cobalt-precorrin 5A. Cobalt-precorrin 4 + S-Adenosyl-L-methionine <=> Cobalt-precorrin 5A + S-Adenosyl-L-homocysteine (R05810, EC 2.1.1.271). Catalysed by precorrin-4/cobalt-precorrin-4 C11-methyltransferase: cobM (CJU94_22945).
Step 7: Cobalt-precorrin 5A <=> Cobalt-precorrin 5B. Cobalt-precorrin 5A + H2O <=> Cobalt-precorrin 5B + Acetaldehyde (R07772, EC 3.7.1.12). Catalysed by cobalt-precorrin 5A hydrolase: CJU94_21280; cobalt-precorrin 5A hydrolase / cobalt-factor III methyltransferase / precorrin-3B C17-methyltransferase: cobJ.
Step 8: Cobalt-precorrin 5B <=> Cobalt-precorrin 6. Cobalt-precorrin 5B + S-Adenosyl-L-methionine <=> Cobalt-precorrin 6 + S-Adenosyl-L-homocysteine (R07773, EC 2.1.1.195). Catalysed by cobalt-precorrin-5B (C1)-methyltransferase: CJU94_22955.
Step 9: Cobalt-precorrin 6 <=> Cobalt-dihydro-precorrin 6. Cobalt-precorrin 6 + NADH + H+ <=> Cobalt-dihydro-precorrin 6 + NAD+ (R05812, EC 1.3.1.106). Catalysed by precorrin-6A/cobalt-precorrin-6A reductase: CJU94_22950.
Step 10: Cobalt-dihydro-precorrin 6 <=> Cobalt-precorrin 7. Cobalt-dihydro-precorrin 6 + S-Adenosyl-L-methionine <=> Cobalt-precorrin 7 + S-Adenosyl-L-homocysteine + CO2 (R07774, EC 2.1.1.196). Catalysed by precorrin-6B C5,15-methyltransferase / cobalt-precorrin-6B C5,C15-methyltransferase: CJU94_22960.
Step 11: Cobalt-precorrin 7 <=> Cobalt-precorrin 8. Cobalt-precorrin 7 + S-Adenosyl-L-methionine <=> Cobalt-precorrin 8 + S-Adenosyl-L-homocysteine (R07775, EC 2.1.1.289). Catalysed by precorrin-6B C5,15-methyltransferase / cobalt-precorrin-6B C5,C15-methyltransferase: CJU94_22960.
Step 12: Cobalt-precorrin 8 <=> Cobyrinate (R05814, EC 5.4.99.60). Catalysed by precorrin-8X/cobalt-precorrin-8 methylmutase: CJU94_22970.
Step 13: Cobyrinate <=> Cob(II)yrinate a,c diamide. Cobyrinate + 2 L-Glutamine + 2 ATP + 2 H2O <=> Cob(II)yrinate a,c diamide + 2 L-Glutamate + 2 ADP + 2 Orthophosphate (R05815, EC 6.3.5.11). Catalysed by cobyrinic acid a,c-diamide synthase: CJU94_21270.

## Photorespiration (module M00532, partly present)
Step 1: D-Ribulose 1,5-bisphosphate <=> 2-Phosphoglycolate + 3-Phospho-D-glycerate. D-Ribulose 1,5-bisphosphate + Oxygen <=> 3-Phospho-D-glycerate + 2-Phosphoglycolate (R03140, EC 4.1.1.39). Catalysed by ribulose-bisphosphate carboxylase large chain: rbcL; ribulose-bisphosphate carboxylase small chain: CJU94_31120, CJU94_38015.
Step 2: 2-Phosphoglycolate <=> Glycolate. 2-Phosphoglycolate + H2O <=> Glycolate + Orthophosphate (R01334, EC 3.1.3.18). Catalysed by phosphoglycolate phosphatase: CJU94_07465, CJU94_10335, gph (CJU94_30985), gph (CJU94_37795).
Step 3: Glycolate + Oxygen <=> Glyoxylate + Hydrogen peroxide (R00475, EC 1.1.3.15). Catalysed by glycolate dehydrogenase FAD-linked subunit: CJU94_02640, CJU94_15105; glycolate dehydrogenase FAD-binding subunit: CJU94_02645, CJU94_15110; glycolate dehydrogenase iron-sulfur subunit: CJU94_02650, CJU94_15115.
Step 4: Hydrogen peroxide => Oxygen. 2 Hydrogen peroxide <=> Oxygen + 2 H2O (R00009, EC 1.11.1.6). Catalysed by catalase: CJU94_01065, CJU94_02675, CJU94_21210, CJU94_23105, CJU94_34215, CJU94_35940.
Step 5: From the product of step 3: Glyoxylate + L-Glutamate <=> 2-Oxoglutarate + Glycine. Glycine + 2-Oxoglutarate <=> Glyoxylate + L-Glutamate (R00372, EC 2.6.1.44, 2.6.1.-). Catalysed by alanine-glyoxylate transaminase / serine-glyoxylate transaminase / serine-pyruvate transaminase: CJU94_02290, CJU94_28760; 2-aminoadipate transaminase: CJU94_19270.
* Alternative to step 5: Glyoxylate <=> Glycine. L-Alanine + Glyoxylate <=> Pyruvate + Glycine (R00369, EC 2.6.1.44, 2.6.1.-). Catalysed by alanine-glyoxylate transaminase / serine-glyoxylate transaminase / serine-pyruvate transaminase: CJU94_02290, CJU94_28760; 2-aminoadipate transaminase: CJU94_19270.
Step 6: Glycine <=> L-Serine. Reaction R00945 (glyA), as in step 4 of module M00975.
Step 7: L-Serine + Glyoxylate <=> Hydroxypyruvate + Glycine (R00588, EC 2.6.1.45). Catalysed by alanine-glyoxylate transaminase / serine-glyoxylate transaminase / serine-pyruvate transaminase: CJU94_02290, CJU94_28760.
Step 8: Hydroxypyruvate <=> D-Glycerate. D-Glycerate + NAD+ <=> Hydroxypyruvate + NADH + H+ (R01388, EC 1.1.1.29, 1.1.1.81). Catalysed by glycerate dehydrogenase: CJU94_31820; glyoxylate/hydroxypyruvate/2-ketogluconate reductase: CJU94_10290, CJU94_13950, CJU94_34420; glyoxylate/hydroxypyruvate reductase: CJU94_04310, CJU94_32010. Alternatively: D-Glycerate + NADP+ <=> Hydroxypyruvate + NADPH + H+ (R01392, EC 1.1.1.79, 1.1.1.81). Catalysed by glyoxylate/hydroxypyruvate/2-ketogluconate reductase: CJU94_10290, CJU94_13950, CJU94_34420; glyoxylate/hydroxypyruvate reductase: CJU94_04310, CJU94_32010.
Step 9: D-Glycerate <=> 3-Phospho-D-glycerate. Reaction R01514. No gene is listed for this step.
Step 10: From the product of step 7: Glycine <=> Ammonia. Reaction R01221 (gcvP, lpdA, gcvT, gcvH), as in step 4 of module M00621.

## Cobalamin biosynthesis, aerobic, uroporphyrinogen III => precorrin 2 => cobyrinate a,c-diamide (module M00925, partly present)
Step 1: Uroporphyrinogen III <=> Precorrin 2. Reaction R03194 (cobA, CJU94_00845), as in step 1 of module M00924.
Step 2: Precorrin 2 <=> Precorrin 3A. S-Adenosyl-L-methionine + Precorrin 2 <=> S-Adenosyl-L-homocysteine + Precorrin 3A + H+ (R03948, EC 2.1.1.130). Catalysed by precorrin-2/cobalt-factor-2 C20-methyltransferase: CJU94_22975.
Step 3: Precorrin 3A <=> Precorrin 3B. Precorrin 3A + Oxygen + NADH + H+ <=> Precorrin 3B + NAD+ + H2O (R05217, EC 1.14.13.83). Catalysed by precorrin-3B synthase: cobG (CJU94_22965).
Step 4: Precorrin 3B <=> Precorrin 4. S-Adenosyl-L-methionine + Precorrin 3B <=> S-Adenosyl-L-homocysteine + Precorrin 4 (R05180, EC 2.1.1.131). Catalysed by cobalt-precorrin 5A hydrolase / cobalt-factor III methyltransferase / precorrin-3B C17-methyltransferase: cobJ.
Step 5: Precorrin 4 <=> Precorrin 5. S-Adenosyl-L-methionine + Precorrin 4 <=> S-Adenosyl-L-homocysteine + Precorrin 5 (R05181, EC 2.1.1.133). Catalysed by precorrin-4/cobalt-precorrin-4 C11-methyltransferase: cobM.
Step 6: Precorrin 5 <=> Precorrin 6X. Reaction R05219. No gene is listed for this step.
Step 7: Precorrin 6X <=> Precorrin 6Y. Precorrin 6Y + NADP+ <=> Precorrin 6X + NADPH + H+ (R05150, EC 1.3.1.54). Catalysed by precorrin-6A/cobalt-precorrin-6A reductase: CJU94_22950.
Step 8: Precorrin 6Y <=> Precorrin 8X. 2 S-Adenosyl-L-methionine + Precorrin 6Y <=> 2 S-Adenosyl-L-homocysteine + Precorrin 8X + CO2 (R05149, EC 2.1.1.132). Catalysed by precorrin-6B C5,15-methyltransferase / cobalt-precorrin-6B C5,C15-methyltransferase: CJU94_22960.
Step 9: Precorrin 8X <=> Hydrogenobyrinate (R05177, EC 5.4.99.61). Catalysed by precorrin-8X/cobalt-precorrin-8 methylmutase: CJU94_22970.
Step 10: Hydrogenobyrinate <=> Hydrogenobyrinate a,c diamide. Hydrogenobyrinate + 2 L-Glutamine + 2 ATP + 2 H2O <=> Hydrogenobyrinate a,c diamide + 2 Orthophosphate + 2 L-Glutamate + 2 ADP (R05224, EC 6.3.5.9). Catalysed by cobyrinic acid a,c-diamide synthase: CJU94_21270.
Step 11: Hydrogenobyrinate a,c diamide <=> Cob(II)yrinate a,c diamide. Hydrogenobyrinate a,c diamide + Cobalt ion + ATP + H2O <=> Cob(II)yrinate a,c diamide + Orthophosphate + ADP + H+ (R05227, EC 6.6.1.2). Catalysed by cobaltochelatase CobN: CJU94_21295; cobaltochelatase CobS: CJU94_22665, CJU94_25870, CJU94_36995; cobaltochelatase CobT: CJU94_25865.

## KDO2-lipid A biosynthesis, Raetz pathway, LpxL-LpxM type (module M00060, partly present)
Step 1: UDP-N-acetyl-alpha-D-glucosamine <=> UDP-3-O-(3-hydroxytetradecanoyl)-N-acetylglucosamine. (3R)-3-Hydroxytetradecanoyl-[acyl-carrier protein] + UDP-N-acetyl-alpha-D-glucosamine <=> Acyl-carrier protein + UDP-3-O-(3-hydroxytetradecanoyl)-N-acetylglucosamine (R04567, EC 2.3.1.129). Catalysed by UDP-N-acetylglucosamine acyltransferase: CJU94_12925.
Step 2: UDP-3-O-(3-hydroxytetradecanoyl)-N-acetylglucosamine <=> UDP-3-O-(3-hydroxytetradecanoyl)-D-glucosamine. UDP-3-O-(3-hydroxytetradecanoyl)-N-acetylglucosamine + H2O <=> UDP-3-O-(3-hydroxytetradecanoyl)-D-glucosamine + Acetate (R04587, EC 3.5.1.108). Catalysed by UDP-3-O-[3-hydroxymyristoyl] N-acetylglucosamine deacetylase: CJU94_07650.
Step 3: UDP-3-O-(3-hydroxytetradecanoyl)-D-glucosamine <=> UDP-2,3-bis(3-hydroxytetradecanoyl)glucosamine. UDP-3-O-(3-hydroxytetradecanoyl)-D-glucosamine + (3R)-3-Hydroxytetradecanoyl-[acyl-carrier protein] <=> UDP-2,3-bis(3-hydroxytetradecanoyl)glucosamine + Acyl-carrier protein (R04550, EC 2.3.1.191). Catalysed by UDP-3-O-[3-hydroxymyristoyl] glucosamine N-acyltransferase: lpxD (CJU94_12915).
Step 4: UDP-2,3-bis(3-hydroxytetradecanoyl)glucosamine <=> Lipid X. UDP-2,3-bis(3-hydroxytetradecanoyl)glucosamine + H2O <=> UMP + Lipid X (R04549, EC 3.6.1.54). Catalysed by UDP-2,3-diacylglucosamine hydrolase: CJU94_12560.
Step 5: UDP-2,3-bis(3-hydroxytetradecanoyl)glucosamine + Lipid X <=> Lipid A disaccharide. UDP-2,3-bis(3-hydroxytetradecanoyl)glucosamine + Lipid X <=> UDP + Lipid A disaccharide (R04606, EC 2.4.1.182). Catalysed by lipid-A-disaccharide synthase: CJU94_12930.
Step 6: Lipid A disaccharide <=> 2,3,2'3'-Tetrakis(3-hydroxytetradecanoyl)-D-glucosaminyl-1,6-beta-D-glucosamine 1,4'-bisphosphate. ATP + Lipid A disaccharide <=> ADP + 2,3,2'3'-Tetrakis(3-hydroxytetradecanoyl)-D-glucosaminyl-1,6-beta-D-glucosamine 1,4'-bisphosphate (R04657, EC 2.7.1.130). Catalysed by tetraacyldisaccharide 4'-kinase: CJU94_08965.
Step 7: 2,3,2'3'-Tetrakis(3-hydroxytetradecanoyl)-D-glucosaminyl-1,6-beta-D-glucosamine 1,4'-bisphosphate <=> 3-Deoxy-D-manno-octulosonyl-lipid IV(A). 2,3,2'3'-Tetrakis(3-hydroxytetradecanoyl)-D-glucosaminyl-1,6-beta-D-glucosamine 1,4'-bisphosphate + CMP-3-deoxy-D-manno-octulosonate <=> 3-Deoxy-D-manno-octulosonyl-lipid IV(A) + CMP (R04658, EC 2.4.99.12). Catalysed by 3-deoxy-D-manno-octulosonic-acid transferase: CJU94_01565.
Step 8: 3-Deoxy-D-manno-octulosonyl-lipid IV(A) <=> KDO2-lipid IVA. 3-Deoxy-D-manno-octulosonyl-lipid IV(A) + CMP-3-deoxy-D-manno-octulosonate <=> KDO2-lipid IVA + CMP (R05074, EC 2.4.99.13). Catalysed by 3-deoxy-D-manno-octulosonic-acid transferase: CJU94_01565.
Step 9: KDO2-lipid IVA <=> Lauroyl-KDO2-lipid IV(A). Dodecanoyl-[acyl-carrier protein] + KDO2-lipid IVA <=> Lauroyl-KDO2-lipid IV(A) + Acyl-carrier protein (R05146, EC 2.3.1.241). Catalysed by Kdo2-lipid IVA lauroyltransferase/acyltransferase: CJU94_04760, CJU94_13855.
Step 10: Lauroyl-KDO2-lipid IV(A) <=> KDO2-lipid A. Reaction R05075. No gene is listed for this step.

## Methionine biosynthesis, aspartate => homoserine => methionine (module M00017, partly present)
Step 1: L-Aspartate <=> 4-Phospho-L-aspartate. Reaction R00480 (CJU94_12600), as in step 1 of module M00016.
Step 2: 4-Phospho-L-aspartate <=> L-Aspartate 4-semialdehyde. Reaction R02291 (asd), as in step 2 of module M00016.
Step 3: L-Aspartate 4-semialdehyde <=> L-Homoserine. Reaction R01773 (CJU94_16135), as in step 3 of module M00018. Alternatively: Reaction R01775 (CJU94_16135), as in step 3 of module M00018.
Step 4: L-Homoserine <=> O-Succinyl-L-homoserine. Succinyl-CoA + L-Homoserine <=> CoA + O-Succinyl-L-homoserine (R01777, EC 2.3.1.46). Catalysed by homoserine O-acetyltransferase/O-succinyltransferase: CJU94_04840, CJU94_34030, CJU94_39805.
Step 5: O-Succinyl-L-homoserine <=> L-Cystathionine. Reaction R03260. No gene is listed for this step.
Step 6: From the product of step 3: L-Homoserine <=> O-Phospho-L-homoserine. Reaction R01771 (CJU94_29465), as in step 4 of module M00018.
Step 7: O-Phospho-L-homoserine <=> L-Cystathionine. Reaction R13363. No gene is listed for this step.
Step 8: L-Cystathionine <=> L-Homocysteine. L-Cystathionine + H2O <=> L-Homocysteine + Ammonia + Pyruvate (R01286, EC 4.4.1.13). Catalysed by cysteine-S-conjugate beta-lyase: CJU94_15900.
Step 9: L-Homocysteine <=> L-Methionine. 5-Methyltetrahydrofolate + L-Homocysteine <=> Tetrahydrofolate + L-Methionine (R00946, EC 2.1.1.13). Catalysed by 5-methyltetrahydrofolate--homocysteine methyltransferase: CJU94_04175, CJU94_04180. Alternatively: 5-Methyltetrahydropteroyltri-L-glutamate + L-Homocysteine <=> Tetrahydropteroyltri-L-glutamate + L-Methionine (R04405, EC 2.1.1.14). Catalysed by 5-methyltetrahydropteroyltriglutamate--homocysteine methyltransferase: CJU94_22940.

## Reductive citrate cycle (Arnon-Buchanan cycle) (module M00173, partly present)
Step 1: Acetyl-CoA <=> Pyruvate. Reaction R01196 or R10866. No gene is listed for this step.
Step 2: Pyruvate <=> Phosphoenolpyruvate. ATP + Pyruvate + H2O <=> AMP + Phosphoenolpyruvate + Orthophosphate (R00199, EC 2.7.9.2). Catalysed by pyruvate, water dikinase: CJU94_12950, CJU94_13510.
Step 3: Phosphoenolpyruvate <=> Oxaloacetate. Orthophosphate + Oxaloacetate <=> H2O + Phosphoenolpyruvate + CO2 (R00345, EC 4.1.1.31). Catalysed by phosphoenolpyruvate carboxylase: CJU94_00855.
Step 4: Oxaloacetate <=> (S)-Malate. Reaction R00342 (CJU94_29170), as in step 10 of module M00009.
Step 5: (S)-Malate <=> Fumarate. Reaction R01082 (CJU94_18155, fumC), as in step 9 of module M00009.
Step 6: Fumarate <=> Succinate. Reaction R02164 (CJU94_29190, sdhB, sdhC, sdhD), as in step 8 of module M00009.
Step 7: Succinate <=> Succinyl-CoA. Reaction R00405 (CJU94_08510, CJU94_08505), as in step 7 of module M00009.
Step 8: Succinyl-CoA <=> 2-Oxoglutarate. Reaction R01197. No gene is listed for this step.
Step 9: 2-Oxoglutarate <=> Isocitrate. Reaction R00267 (CJU94_09130, CJU94_26875), as in step 3 of module M00009.
Step 10: Isocitrate <=> cis-Aconitate. Reaction R01900 (acnB, acnA), as in step 2 of module M00009.
Step 11: cis-Aconitate <=> Citrate. Reaction R01325 (acnB, acnA), as in step 2 of module M00009.
Step 12: Citrate <=> (3S)-Citryl-CoA. Reaction R01322. No gene is listed for this step.
